A KEGG organism pathway
Organism: Endosymbiont of Acanthamoeba sp. UWC8 (Prokaryotes > Bacteria > Alphaproteobacteria > unclassified Holosporaceae)
Projected from a reference pathway through KEGG orthologs, so not all of it need apply to this organism.

## Reactions
  Nicotinate D-ribonucleotide <=> Deamino-NAD+. ATP + Nicotinate D-ribonucleotide <=> Diphosphate + Deamino-NAD+ (R03005, EC 2.7.7.18). Catalysed by nicotinate-nucleotide adenylyltransferase: I862_04525.
  Deamino-NAD+ => NAD+. ATP + Deamino-NAD+ + Ammonia <=> AMP + Diphosphate + NAD+ (R00189, EC 6.3.1.5). Catalysed by NAD+ synthase: I862_06460.
  Succinate semialdehyde => Succinate. Succinate semialdehyde + NAD+ + H2O <=> Succinate + NADH + H+ (R00713, EC 1.2.1.16). Catalysed by succinate-semialdehyde dehydrogenase / glutarate-semialdehyde dehydrogenase: I862_01175.
  Succinate semialdehyde => Succinate. Succinate semialdehyde + NADP+ + H2O <=> Succinate + NADPH + H+ (R00714, EC 1.2.1.16, 1.2.1.79). Catalysed by succinate-semialdehyde dehydrogenase / glutarate-semialdehyde dehydrogenase: I862_01175.
  Nicotinamide D-ribonucleotide <=> NAD+. ATP + Nicotinamide D-ribonucleotide <=> Diphosphate + NAD+ (R00137, EC 2.7.7.18). Catalysed by nicotinate-nucleotide adenylyltransferase: I862_04525.
  NAD+ => NADP+. ATP + NAD+ <=> ADP + NADP+ (R00104, EC 2.7.1.23). Catalysed by NAD+ kinase: I862_01440.
  Nicotinamide D-ribonucleotide <=> Nicotinamide. Nicotinamide D-ribonucleotide + Diphosphate <=> Nicotinamide + 5-Phospho-alpha-D-ribose 1-diphosphate (R01271, EC 2.4.2.12). Catalysed by nicotinamide phosphoribosyltransferase: I862_01305.
  Nicotinamide D-ribonucleotide => Nicotinate D-ribonucleotide. Nicotinamide D-ribonucleotide + H2O <=> Nicotinate D-ribonucleotide + Ammonia (R02322, EC 3.5.1.42). Catalysed by nicotinamide-nucleotide amidase: I862_05270.

Name of this pathway: Nicotinate and nicotinamide metabolism - Endosymbiont of Acanthamoeba sp. UWC8
KEGG pathway eaa00760
Class: Metabolism > Metabolism of cofactors and vitamins
